Cardiolipin Biosynthesis CL(i-13:0/a-21:0/i-15:0/a-15:0) (SMP0056398, PW057316)

Organism: Homo sapiens
Category: Disease

Summary:
Cardiolipin (CL) is an important component of the inner mitochondrial membrane where it constitutes about 20% of the total lipid composition. It is essential for the optimal function of numerous enzymes that are involved in mitochondrial energy metabolism. (Wikipedia) Cardiolipin biosynthesis occurs mainly in the mitochondria, but there also exists an alternative synthesis route for CDP-diacylglycerol that takes place in the endoplasmic reticulum. This second route may supplement this pathway. All membrane-localized enzymes are coloured dark green in the image. First, dihydroxyacetone phosphate (or glycerone phosphate) from glycolysis is used by the cytosolic enzyme glycerol-3-phosphate dehydrogenase [NAD(+)] to synthesize sn-glycerol 3-phosphate. Second, the mitochondrial outer membrane enzyme glycerol-3-phosphate acyltransferase esterifies an acyl-group to the sn-1 position of sn-glycerol 3-phosphate to form 1-acyl-sn-glycerol 3-phosphate (lysophosphatidic acid or LPA). Third, the enzyme 1-acyl-sn-glycerol-3-phosphate acyltransferase converts LPA into phosphatidic acid (PA or 1,2-diacyl-sn-glycerol 3-phosphate) by esterifying an acyl-group to the sn-2 position of the glycerol backbone. PA is then transferred to the inner mitochondrial membrane to continue cardiolipin synthesis. Fourth, magnesium-dependent phosphatidate cytidylyltransferase catalyzes the conversion of PA into CDP-diacylglycerol. Fifth, CDP-diacylglycerol--glycerol-3-phosphate 3-phosphatidyltransferase synthesizes phosphatidylglycerophosphate (PGP). Sixth, phosphatidylglycerophosphatase and protein-tyrosine phosphatase dephosphorylates PGP to form phosphatidylglycerol (PG). Last, cardiolipin synthase catalyzes the synthesis of cardiolipin by transferring a phosphatidyl group from a second CDP-diacylglycerol to PG. It requires a divalent metal cation cofactor. Newly synthesized cardiolipins undergo remodeling, a process carried out by the enzyme tafazzin. A mutated tafazzin gene disrupts this post-synthetic remodeling and causes Barth syndrome (BTHS), an X-linked human disease (PMID: 16973164). BTHS patients seem to lack acyl specificity and consequently, many potential cardiolipin species can exist (PMID: 16226238).

Proteins:
Phosphatidate cytidylyltransferase 2 (CDS2, O95674); Cardiolipin synthase (CRLS1, Q9UJA2); CDP-diacylglycerol--glycerol-3-phosphate 3-phosphatidyltransferase, mitochondrial (PGS1, Q32NB8); Glycerol-3-phosphate acyltransferase 1, mitochondrial (GPAM, Q9HCL2); Glycerol-3-phosphate dehydrogenase [NAD(+)], cytoplasmic (GPD1, P21695); Phosphatidylglycerophosphatase and protein-tyrosine phosphatase 1 (PTPMT1, Q8WUK0); 1-acyl-sn-glycerol-3-phosphate acyltransferase epsilon (AGPAT5, Q9NUQ2)

Metabolites:
Anteisoheneicosanoyl-CoA; CDP-DG(i-13:0/a-21:0); CDP-DG(i-15:0/a-15:0); CL(i-13:0/a-21:0/i-15:0/a-15:0); Coenzyme A; Cytidine monophosphate; Cytidine triphosphate; Dihydroxyacetone phosphate; Glycerol 3-phosphate; Hydrogen Ion; Isotridecanoyl-CoA; LPA(i-13:0/0:0); NAD; NADH; PA(i-13:0/a-21:0); PG(i-13:0/a-21:0); PGP(i-13:0/a-21:0); Phosphate; Pyrophosphate; Water

Steps:
1. NADH + Dihydroxyacetone phosphate + Hydrogen Ion => NAD + Glycerol 3-phosphate; catalysed by Glycerol-3-phosphate dehydrogenase [NAD(+)], cytoplasmic (GPD1)
2. Isotridecanoyl-CoA + Glycerol 3-phosphate => Coenzyme A + LPA(i-13:0/0:0); catalysed by Glycerol-3-phosphate acyltransferase 1, mitochondrial (GPAM)
3. LPA(i-13:0/0:0) + Anteisoheneicosanoyl-CoA => Coenzyme A + PA(i-13:0/a-21:0); catalysed by 1-acyl-sn-glycerol-3-phosphate acyltransferase epsilon (AGPAT5)
4. Cytidine triphosphate + PA(i-13:0/a-21:0) => Pyrophosphate + CDP-DG(i-13:0/a-21:0); catalysed by Phosphatidate cytidylyltransferase 2 (CDS2); EC 2.7.7.41
5. CDP-DG(i-13:0/a-21:0) + Glycerol 3-phosphate => Cytidine monophosphate + PGP(i-13:0/a-21:0); catalysed by CDP-diacylglycerol--glycerol-3-phosphate 3-phosphatidyltransferase, mitochondrial (PGS1); EC 2.7.8.5
6. PGP(i-13:0/a-21:0) + Water => PG(i-13:0/a-21:0) + Phosphate; catalysed by Phosphatidylglycerophosphatase and protein-tyrosine phosphatase 1 (PTPMT1)
7. CDP-DG(i-15:0/a-15:0) + PG(i-13:0/a-21:0) => Cytidine monophosphate + CL(i-13:0/a-21:0/i-15:0/a-15:0); catalysed by Cardiolipin synthase (CRLS1)

Linked pathways:
Glycolysis via Dihydroxyacetone phosphate

References:
PMID 16678169, PMID 21173190, PMID 22409430, PMID 18238778, PMID 16460752, PMID 24549054, PMID 7772607, PMID 14702039, PMID 17974005